NP_bin_15_pep (JianfengLiu1/Biohydrogen_GEMs_iMeta): Transport, Outer Membrane
Organism: an organism or community that the file does not name
5 reactions.
The model file names no subsystems; reactions are grouped by the subsystem or pathway that their identifiers have in BiGG, VMH, KEGG or MetaCyc, so a group may be only a fragment of its pathway.

Boundary reactions, extracellular space, both ways: 1,3-Propanediol.

Boundary reactions, periplasm, leaves the system: Cellulose (n=4 repeating units).

Boundary reactions, periplasm, both ways: Flavin adenine dinucleotide oxidized; 3 Hydroxydodecanoic acid; 3 hydroxyhexanoic acid.